Cardiolipin Biosynthesis CL(12:0/14:0/15:0/18:2(9Z,11Z)) (PW191642)

Organism: Homo sapiens
Category: Metabolic

Summary
Cardiolipin (CL) is an important component of the inner mitochondrial membrane where it constitutes about 20% of the total lipid composition. It is essential for the optimal function of numerous enzymes that are involved in mitochondrial energy metabolism (Wikipedia). Cardiolipin biosynthesis occurs mainly in the mitochondria, but there also exists an alternative synthesis route for CDP-diacylglycerol that takes place in the endoplasmic reticulum. This second route may supplement this pathway. All membrane-localized enzymes are coloured dark green in the image. First, dihydroxyacetone phosphate (or glycerone phosphate) from glycolysis is used by the cytosolic enzyme glycerol-3-phosphate dehydrogenase [NAD(+)] to synthesize sn-glycerol 3-phosphate. Second, the mitochondrial outer membrane enzyme glycerol-3-phosphate acyltransferase esterifies an acyl-group to the sn-1 position of sn-glycerol 3-phosphate to form 1-acyl-sn-glycerol 3-phosphate (lysophosphatidic acid or LPA). Third, the enzyme 1-acyl-sn-glycerol-3-phosphate acyltransferase converts LPA into phosphatidic acid (PA or 1,2-diacyl-sn-glycerol 3-phosphate) by esterifying an acyl-group to the sn-2 position of the glycerol backbone. PA is then transferred to the inner mitochondrial membrane to continue cardiolipin synthesis. Fourth, magnesium-dependent phosphatidate cytidylyltransferase catalyzes the conversion of PA into CDP-diacylglycerol. Fifth, CDP-diacylglycerol--glycerol-3-phosphate 3-phosphatidyltransferase synthesizes phosphatidylglycerophosphate (PGP). Sixth, phosphatidylglycerophosphatase and protein-tyrosine phosphatase dephosphorylates PGP to form phosphatidylglycerol (PG). Last, cardiolipin synthase catalyzes the synthesis of cardiolipin by transferring a phosphatidyl group from a second CDP-diacylglycerol to PG. It requires a divalent metal cation cofactor.

Proteins
Glycerol-3-phosphate dehydrogenase [NAD(+)], cytoplasmic (GPD1, P21695); 1-Acyl-sn-glycerol-3-phosphate acyltransferase epsilon (AGPAT5, Q9NUQ2); Phosphatidate cytidylyltransferase 2 (CDS2, O95674); CDP-diacylglycerol--glycerol-3-phosphate 3-phosphatidyltransferase, mitochondrial (PGS1, Q32NB8); Phosphatidylglycerophosphatase and protein-tyrosine phosphatase 1 (PTPMT1, Q8WUK0); Cardiolipin synthase (CRLS1, Q9UJA2); Glycerol-3-phosphate acyltransferase

Genes in the diagram
GPAM

Metabolites
CDP-DG(12:0/14:0); Coenzyme A; Cytidine monophosphate; Cytidine triphosphate; Dihydroxyacetone phosphate; Glycerol 3-phosphate; Hydrogen Ion; Lauroyl-CoA; LysoPA(12:0/0:0); NAD; NADH; PA(12:0/14:0); PG(16:0/16:0); PGP(12:0/14:0); Phosphate; Pyrophosphate; Tetradecanoyl-CoA ; Water

Reactions among these elements
1. Dihydroxyacetone phosphate + NADH => Glycerol 3-phosphate + NAD; enzyme: Glycerol-3-phosphate dehydrogenase [NAD(+)], cytoplasmic (GPD1)
2. Lauroyl-CoA + Glycerol 3-phosphate => Coenzyme A + LysoPA(12:0/0:0); enzyme: Glycerol-3-phosphate acyltransferase (GPAM), glycerol-3-phosphate acyltransferase

References
PMID 16678169, PMID 21173190, PMID 22409430, PMID 16460752